One subsystem of AGORA2 Helicobacter pylori CPY1962, a genome-scale metabolic model of Helicobacter pylori CPY1962, version 2.01: 13 reactions and 12 genes.
Reactions are grouped by the subsystem they have in other AGORA2 strains.

1. 3-Mercaptopyruvate Sulfurtransferase, EC 2.8.1.2
   hydrogen cyanide + 3-mercaptopyruvate => H+ + Pyruvate + thiocyanate  (cytoplasm)
   Genes: OW489_RS00610 or AYS26_RS07625 or WP_000376977.1
   KEGG R03106; MetaNetX MNXR101422

2. L-methionine-S-oxide reductase, reversible, EC 1.8.4.13, 1.8.4.14
   L-Methionine Sulfoxide + Reduced thioredoxin <=> H2O + L-methionine + Oxidized thioredoxin  (cytoplasm)
   Genes: AYS26_RS02130
   MetaNetX MNXR83306

3. Methionine Adenosyltransferase, EC 2.5.1.6
   ATP + H2O + L-methionine => S-Adenosyl-L-methionine + phosphate + Diphosphate  (cytoplasm)
   Genes: AYS26_RS01990
   Rhea 21083; KEGG R00177; MetaNetX MNXR101407

4. S-adenosyl-L-methionine:S-adenosyl-L-methionine 3-amino-3-carboxypropyltransferase
   3 S-Adenosyl-L-methionine <=> 3 5-Methylthioadenosine + 4 H+ + Nicotianamine  (cytoplasm)
   Genes: WP_001868609.1

5. cysteine synthase (Thiosulfate), EC 2.5.1.47
   O-Acetyl-L-serine + Reduced thioredoxin + thiosulfate(2-) <=> Acetate + L-cysteine + H+ + Sulfite + Oxidized thioredoxin  (cytoplasm)
   Genes: WP_001868609.1
   MetaNetX MNXR82091

6. Cysteine Desulfhydrase, EC 4.4.1.1
   L-cysteine + H2O => Hydrogen sulfide + Ammonium + Pyruvate  (cytoplasm)
   Genes: AYS26_RS01575 or WP_001242845.1
   MetaNetX MNXR82085

7. cysteine synthase, EC 2.5.1.47
   O-Acetyl-L-serine + Hydrogen sulfide => Acetate + L-cysteine + H+  (cytoplasm)
   Genes: 992016.3.342_8.peg
   MetaNetX MNXR30965

8. 3-Mercaptopyruvate:Cyanide Sulfurtransferase, EC 2.8.1.2
   3-mercaptopyruvate + Sulfite => Pyruvate + thiosulfate(2-)  (cytoplasm)
   Genes: OW489_RS00610 or WP_000376977.1 or AYS26_RS07625
   Rhea 21743; KEGG R03105

9. S-ribosylhomocysteine cleavage enzyme, EC 4.4.1.21
   S-Ribosyl-L-homocysteine => 4,5-dihydroxy-2,3-pentanedione + L-homocysteine  (cytoplasm)
   Genes: AYS26_RS01570
   MetaNetX MNXR4623

10. Cystathionine Beta-Synthase, EC 4.2.1.22
   L-homocysteine + L-serine => L-cystathionine + H2O  (cytoplasm)
   Genes: 992016.3.342_8.peg
   Rhea 10115; KEGG R01290; MetaNetX MNXR97019

11. Cystathionine G-Lyase, EC 4.4.1.1
   L-cystathionine + H2O => 2-Oxobutanoate + L-cysteine + Ammonium  (cytoplasm)
   Genes: AYS26_RS01575
   Rhea 14008; KEGG R01001; MetaNetX MNXR97012

12. Serine acetyltransferase (EC 2.3.1.30)
   Acetyl-CoA + L-serine => O-Acetyl-L-serine + CoA  (cytoplasm)
   Genes: 992016.3.1448_1.peg
   MetaNetX MNXR4808

13. L-Serine Ammonia-Lyase Ec:4.3.1.17
   L-serine => Ammonium + Pyruvate  (cytoplasm)
   Genes: AYS26_RS01685 and AYS26_RS01685
   MetaNetX MNXR84190

Subsystem: Methionine and cysteine metabolism